AGORA2 Streptococcus agalactiae MRI Z1 214: Fructose and mannose metabolism
Organism: Streptococcus agalactiae MRI Z1 214
17 reactions and 24 genes.

1. Fructose-2, 6-Bisphosphate 2-Phosphatase, EC 3.1.3.46
   beta-D-fructofuranose 2,6-bisphosphate(4-) + H2O → D-Fructose 6-phosphate + phosphate  (cytosol)
   Genes: SAG0162_RS13925

2. ADP:D-fructose-6-phosphate 1-phosphotransferase
   ADP + D-Fructose 6-phosphate ⇌ AMP + D-Fructose 1,6-bisphosphate + H+  (cytosol)
   Genes: SAG0162_RS16255 or WP_000065855.1

3. ITP:D-fructose-6-phosphate 1-phosphotransferase
   D-Fructose 6-phosphate + ITP(3-) ⇌ D-Fructose 1,6-bisphosphate + H+ + IDP(3-)  (cytosol)
   Genes: SAG0162_RS19330

4. D-Fructose-6-phosphate D-erythrose-4-phosphate-lyase, EC 4.1.2.22
   D-Fructose 6-phosphate + phosphate → Acetyl phosphate + D-Erythrose 4-phosphate + H2O  (cytosol)
   Genes: SAG0162_RS19195

5. Mannose-6-Phosphate Isomerase, EC 5.3.1.8
   D-Mannose 6-phosphate ⇌ D-Fructose 6-phosphate  (cytosol)
   Genes: SAG0162_RS19915 or SAG0162_RS23425 or WP_001294263.1

6. UTP:D-Fructose-6-Phosphate 1-Phosphotransferase
   D-Fructose 6-phosphate + UTP → D-Fructose 1,6-bisphosphate + H+ + UDP  (cytosol)
   Genes: SAG0162_RS19330

7. Fucokinase, EC 2.7.1.52
   ATP + L-fucose → ADP + L-Fucose 1-phosphate + H+  (cytosol)
   Genes: SAG0162_RS15570 or WP_017771100.1 or WP_000640761.1 or SAG0162_RS13855

8. mannose isomerase
   D-Mannose ⇌ D-Fructose  (cytosol)

9. Hexokinase (D-Fructose:ATP), EC 2.7.1.1, 2.7.1.4
   ATP + D-Fructose → ADP + D-Fructose 6-phosphate + H+  (cytosol)
   Genes: scrK [WP_000164274.1] or SAG0162_RS23430

10. Ketohexokinase, EC 2.7.1.3
   ATP + D-Fructose → ADP + D-Fructose 1-phosphate + H+  (cytosol)
   Genes: SAG0162_RS20870

11. D-Fructose 1-Phosphate D-Glyceraldehyde-3-Phosphate-Lyase, EC 4.1.2.13
   D-Fructose 1-phosphate ⇌ Dihydroxyacetone phosphate + D-Glyceraldehyde  (cytosol)
   Genes: SAG0162_RS16295

12. Rhamnulose-1-phosphate aldolase, EC 4.1.2.19
   L-Rhamnulose 1-phosphate ⇌ Dihydroxyacetone phosphate + (S)-lactaldehyde  (cytosol)
   Genes: SAG0162_RS19195

13. Triokinase, EC 2.7.1.28
   ATP + D-Glyceraldehyde → ADP + Glyceraldehyde 3-phosphate + H+  (cytosol)
   Genes: SAG0162_RS0112765 or SAG0162_RS21055 or WP_000869904.1 or SAG0162_RS17560

14. xylose isomerase, EC 5.3.1.5
   D-glucose ⇌ D-Fructose  (cytosol)
   Genes: SAG0162_RS16195 or QOR44_RS02235 [WP_000148892.1]

15. salicylaldehyde:NAD+ oxidoreductase
   H2O + NAD+ + Salicylaldehyde ⇌ 2 H+ + NADH + Salicylic acid, o-Hydroxybenzoic acid  (cytosol)
   Genes: SAG0162_RS21155 or WP_000542446.1

16. Hexokinase, EC 2.7.1.1
   ITP(3-) + D-Mannose → H+ + IDP(3-) + D-Mannose 6-phosphate  (cytosol)

17. UTP:D-Tagatose 6-phosphate 1-phosphotransferase
   D-Tagatose 6-phosphate + UTP ⇌ H+ + D-Tagatose 1,6-biphosphate + UDP  (cytosol)
   Genes: SAG0162_RS19330